GCA_023347275.1 (dienerlab/2026_strain_course): chitin derivatives degradation
Organism: an organism or community that the file does not name
5 reactions and 4 genes.

1. ATP:D-glucosamine 6-phosphotransferase (rxn01439_c0), EC 2.7.1.1, 2.7.1.2
   ATP + GLUM → H+ + ADP + D-Glucosamine phosphate  (cytosol)
   Genes: CP094468_1_247

2. D-glucosamine-6-phosphate aminohydrolase (ketol isomerizing) (rxn00552_c0), EC 3.5.99.6
   H2O + D-Glucosamine phosphate → NH3 + D-fructose-6-phosphate  (cytosol)
   Genes: CP094468_1_708 or CP094468_1_713

3. D-glucosamine-6-phosphate aminohydrolase (ketol isomerizing) (rxn15061_c0), EC 3.5.99.6
   H2O + D-Glucosamine phosphate → NH3 + 6-O-phosphonato-beta-D-fructofuranose  (cytosol)
   Genes: CP094468_1_708 or CP094468_1_713

4. N-Acetyl-D-glucosamine-6-phosphate amidohydrolase (rxn01484_c0), EC 3.5.1.25
   H2O + N-Acetyl-D-glucosamine 6-phosphate → Acetate + D-Glucosamine phosphate  (cytosol)
   Genes: CP094468_1_712

5. N-Acetyl-D-galactosamine 6-phosphate amidohydrolase (rxn03504_c0), EC 3.5.1.25
   H2O + N-Acetyl-D-galactosamine 6-phosphate ⇌ Acetate + D-Galactosamine 6-phosphate  (cytosol)
   Genes: CP094468_1_712

Genes: CP094468_1_708, CP094468_1_713, CP094468_1_247, CP094468_1_712